One subsystem of 450.90 (emmamglass/PATHGENN), a genome-scale metabolic model of Legionella longbeachae: 4 reactions and 8 genes.
The model file names no subsystems; reactions are grouped by the subsystem or pathway that their identifiers have in BiGG, VMH, KEGG or MetaCyc, so a group may be only a fragment of its pathway.
Gene identifiers with a prefix, such as dar:Daro_3329, appear to be sequence matches in KEGG and can belong to other species.

- NH3 + PACT => Benzyl cyanide + 2 H2O + H+ in the cytosol. NIT2 (NITRILASE 2) (EC 3.5.5.1), encoded by dar:Daro_3329.
- H2O + Benzyl cyanide <=> 2-Phenylacetamide in the cytosol. 2-phenylacetamide hydro-lyase (nitrile-forming) (EC 4.2.1.84), encoded by bgd:bgla_2g08610 or bbar:RHAL1_02254.
- Vinyl cyanide + H2O <=> Acrylamide in the cytosol. Nitrile hydratase (EC 4.2.1.84), encoded by bgd:bgla_2g08610 or bbar:RHAL1_02254.
- Acrylamide + H2O => Acrylate + NH3 in the cytosol. Acrylamidase (EC 3.5.1.4), encoded by bha:BH0025 or vei:Veis_0353 or llo:LLO_1667 or llo:LLO_1671 or lagg:B0E33_10030.

Genes: dar:Daro_3329, bha:BH0025, vei:Veis_0353, llo:LLO_1667, llo:LLO_1671, lagg:B0E33_10030, bgd:bgla_2g08610, bbar:RHAL1_02254

Subsystem: Styrene degradation